AGORA2 Bacillus thuringiensis serovar tochigiensis BGSC 4Y1: Valine, leucine, and isoleucine metabolism
Organism: Bacillus thuringiensis serovar tochigiensis BGSC 4Y1
40 reactions and 39 genes.

reaction | equation | compartment | EC | gene rule | PMID
(R)-2,3-Dihydroxy-3-methylpentanoate:NADP+ oxidoreductase | (R)-2,3-Dihydroxy-3-methylpentanoate + NADP+ <=> (R)-3-Hydroxy-3-methyl-2-oxopentanoate + H+ + NADPH | cytosol | 1.1.1.86 | BTHUR0001_RS09060 or BTHUR0001_RS06675 | -
(S)-2-Aceto-2-hydroxybutanoate isomerase | (S)-2-Aceto-2-hydroxybutanoate <=> (R)-3-Hydroxy-3-methyl-2-oxopentanoate | cytosol | 1.1.1.86, 5.4.99.3 | BTHUR0001_RS06675 or BTHUR0001_RS09060 | -
(S)-2-methylbutanoyl-CoA:enzyme N6-(dihydrolipoyl)lysine S-(2-methylbutanoyl)transferase | 2-methylbutanoyl-CoA(4-) + dihydrolipoamide <=> S-(2-Methylbutanoyl)-dihydrolipoamide + CoA | cytosol | 2.3.1.168 | BTHUR0001_RS20595 | -
3-methylbutanoyl-CoA:enzyme N6-(dihydrolipoyl)lysine | dihydrolipoamide + Isovaleryl-CoA <=> S-(2-Methylbutanoyl)-dihydrolipoamide + CoA | cytosol | 2.3.1.168 | BTHUR0001_RS20595 | -
LPAMMBT2 | 2-Methyl-1-hydroxybutyl-TPP + lipoamide <=> S-(2-Methylbutanoyl)-dihydrolipoamide + Thiamine diphosphate | cytosol | 1.2.4.4 | BTHUR0001_RS20585 and BTHUR0001_RS20590 | -
Branched-chain alpha-keto acid dehydrogenase, E1 component, beta subunit (EC 1.2.4.4) | 3-methyl-2-oxobutanoate + H+ + Thiamine diphosphate => 2-Methyl-1-hydroxypropyl-TPP + CO2 | cytosol | 1.2.4.4 | BTHUR0001_RS20590 and BTHUR0001_RS20585 | -
LPAMMPT | 2-Methyl-1-hydroxypropyl-TPP + lipoamide <=> S-(2-Methylpropanoyl)-dihydrolipoamide + Thiamine diphosphate | cytosol | 1.2.4.4 | BTHUR0001_RS20590 and BTHUR0001_RS20585 | -
2-methylpropanoyl-coa[c]:enzyme N6-(dihydrolipoyl)lysine | dihydrolipoamide + isobutyryl-CoA(4-) <=> S-(2-Methylpropanoyl)-dihydrolipoamide + CoA | cytosol | 2.3.1.168 | BTHUR0001_RS20595 | -
3 methyl 2 oxopentanoate decarboxylase | 3-methyl-2-oxopentanoate + H+ + Thiamine diphosphate => 2-Methyl-1-hydroxybutyl-TPP + CO2 | cytosol | 1.2.4.4 | BTHUR0001_RS20585 and BTHUR0001_RS20590 | -
4-methyl-2-oxopentanoate decarboxylase | 4-methyl-2-oxopentanoate + H+ + Thiamine diphosphate => 3-Methyl-1-hydroxybutyl-TPP + CO2 | cytosol | 1.2.4.4 | BTHUR0001_RS20590 and BTHUR0001_RS20585 | -
LPAMMBT | 3-Methyl-1-hydroxybutyl-TPP + lipoamide <=> S-(3-Methylbutanoyl)-dihydrolipoamide + Thiamine diphosphate | cytosol | 1.2.4.4 | BTHUR0001_RS20585 and BTHUR0001_RS20590 | -
(S)-2-Aceto-2-hydroxybutanoate pyruvate-lyase (carboxylating) | 2-Oxobutanoate + Hydroxy ethyl Thiamin diphosphate <=> (S)-2-Aceto-2-hydroxybutanoate + Thiamine diphosphate | cytosol | 2.2.1.6 | (BTHUR0001_RS09065 or BTHUR0001_RS06670) and (BTHUR0001_RS06665 or BTHUR0001_RS09070) | -
pyruvatethiamin diphosphate acetaldehydetransferase | H+ + Pyruvate + Thiamine diphosphate => CO2 + Hydroxy ethyl Thiamin diphosphate | cytosol | 2.2.1.6 | BTHUR0001_RS11610 or ((BTHUR0001_RS09065 or BTHUR0001_RS06670) and (BTHUR0001_RS06665 or BTHUR0001_RS09070)) or BTHUR0001_RS04125 or (BTHUR0001_RS18655 and BTHUR0001_RS18650) | -
2-Acetolactate pyruvate-lyase (carboxylating) | (S)-2-Acetolactate + Thiamine diphosphate <=> Hydroxy ethyl Thiamin diphosphate + Pyruvate | cytosol | 2.2.1.6 | ((BTHUR0001_RS06670 or BTHUR0001_RS09065) and (BTHUR0001_RS09070 or BTHUR0001_RS06665)) or BTHUR0001_RS04125 | -
Lipoamide synthase | S-Acetyldihydrolipoamide + Thiamine diphosphate => Hydroxy ethyl Thiamin diphosphate + lipoamide | cytosol | 1.2.4.1 | BTHUR0001_RS18650 and BTHUR0001_RS18655 | -
3-hydroxyisobutyryl-CoA hydrolase | (S)-3-Hydroxyisobutyryl-CoA + H2O => 3-hydroxy-2-methylpropanoate + CoA + H+ | cytosol | 3.1.2.4 | BTHUR0001_RS10925 | -
3 hydroxyisobutyrate dehydrogenase | 3-hydroxy-2-methylpropanoate + NAD+ => 2-methyl-3-oxopropanoate + H+ + NADH | cytosol | 1.1.1.31 | BTHUR0001_RS10880 or BTHUR0001_RS24855 | -
methylmalonate-semialdehyde dehydrogenase | 2-methyl-3-oxopropanoate + CoA + NAD+ => CO2 + NADH + Propanoyl-CoA | cytosol | 1.2.1.27 | BTHUR0001_RS11500 or BTHUR0001_RS10875 | -
(S)-2-methylbutanoyl-CoA:oxygen 2,3-oxidoreductase | 2 2-methylbutanoyl-CoA(4-) + O2 => 2 2-methylcrotonoyl-CoA(4-) + 2 H2O | cytosol | 1.3.8.1 | BTHUR0001_RS14500 or BTHUR0001_RS10885 or BTHUR0001_RS26255 or BTHUR0001_RS24845 or BTHUR0001_RS26250 | -
3-Methylbutanoyl-CoA:(acceptor) 2,3-oxidoreductase | FAD + Isovaleryl-CoA <=> 3-methylbut-2-enoyl-CoA(4-) + FADH2 | cytosol | 1.3.8.4 | BTHUR0001_RS11940 | -
Methylcrotonyl-CoA carboxylase | 3-methylbut-2-enoyl-CoA(4-) + ATP + Bicarbonate <=> trans-3-methylglutaconyl-CoA(5-) + ADP + H+ + phosphate | cytosol | 6.4.1.4 | BTHUR0001_RS11945 and BTHUR0001_RS11965 | -
(S)-3-Hydroxy-3-methylglutaryl-CoA hydro-lyase | Hydroxymethylglutaryl-CoA <=> trans-3-methylglutaconyl-CoA(5-) + H2O | cytosol | 4.2.1.18 | BTHUR0001_RS11960 | -
acyl-CoA dehydrogenase (Isobutiryl-CoA) | 2 isobutyryl-CoA(4-) + O2 => 2 2-Methylprop-2-enoyl-CoA + 2 H2O | cytosol | 1.3.8.1 | BTHUR0001_RS14500 or BTHUR0001_RS10885 or BTHUR0001_RS26255 or BTHUR0001_RS24845 or BTHUR0001_RS26250 | -
dihydroxy-acid dehydratase (2,3-dihydroxy-3-methylbutanoate) | (R)-2,3-Dihydroxy-3-methylbutanoate => 3-methyl-2-oxobutanoate + H2O | cytosol | 4.2.1.9 | BTHUR0001_RS09055 | -
3-methyl-2-oxobutanoate synthase | 3-Carboxy-3-hydroxy-4-methylpentanoate + CoA + H+ <=> 3-methyl-2-oxobutanoate + Acetyl-CoA + H2O | cytosol | 2.3.3.13, 4.1.3.12 | BTHUR0001_RS06680 | -
Valine dehydrogenase (NAD+) | H2O + NAD+ + L-valine <=> 3-methyl-2-oxobutanoate + H+ + NADH + Ammonium | cytosol | 1.4.1.23 | BTHUR0001_RS20570 | -
Valine Transaminase | 2-Oxoglutarate + L-valine <=> 3-methyl-2-oxobutanoate + L-glutamate | cytosol | 2.6.1.42, 2.6.1.6 | BTHUR0001_RS09075 or BTHUR0001_RS06660 | -
Isoleucine Transaminase | 2-Oxoglutarate + L-isoleucine <=> 3-methyl-2-oxopentanoate + L-glutamate | cytosol | 2.6.1.42 | BTHUR0001_RS06660 or BTHUR0001_RS09075 | -
Leucine Transaminase | 2-Oxoglutarate + L-leucine <=> 4-methyl-2-oxopentanoate + L-glutamate | cytosol | 2.6.1.42, 2.6.1.6, 2.6.1.67 | BTHUR0001_RS06660 or BTHUR0001_RS09075 | -
Dihydroxy-acid dehydratase (2,3-dihydroxy-3-methylpentanoate) | (R)-2,3-Dihydroxy-3-methylpentanoate => 3-methyl-2-oxopentanoate + H2O | cytosol | 4.2.1.9 | BTHUR0001_RS09055 | -
3-isopropylmalate dehydrogenase (EC 1.1.1.85) | 3-Carboxy-2-hydroxy-4-methylpentanoate + NAD+ <=> 3-Carboxy-4-methyl-2-oxopentanoate + H+ + NADH | cytosol | 1.1.1.85 | BTHUR0001_RS06685 | -
3-isopropylmalate dehydratase | 3-Carboxy-2-hydroxy-4-methylpentanoate <=> 2-Isopropylmaleate + H2O | cytosol | 4.2.1.33 | BTHUR0001_RS06695 or BTHUR0001_RS06690 or (BTHUR0001_RS06690 and BTHUR0001_RS06695) | -
2-isopropylmalate hydratase | 2-Isopropylmaleate + H2O <=> 3-Carboxy-3-hydroxy-4-methylpentanoate | cytosol | 4.2.1.33 | BTHUR0001_RS06695 or BTHUR0001_RS06690 or (BTHUR0001_RS06690 and BTHUR0001_RS06695) | -
ketol-acid reductoisomerase (2,3-dihydroxy-3-methylbutanoate) | (R)-2,3-Dihydroxy-3-methylbutanoate + NADP+ <=> (S)-2-Acetolactate + H+ + NADPH | cytosol | 1.1.1.86 | BTHUR0001_RS09060 or BTHUR0001_RS06675 | -
(S)-2-Acetolactate isomerase | (S)-2-Acetolactate <=> 2-Oxo-3-hydroxyisovalerate | cytosol | 5.4.99.3, 1.1.1.86 | BTHUR0001_RS09060 or BTHUR0001_RS06675 | -
ketol-acid reductoisomerase (2,3-dihydroxy-3-methylbutanoate) | (R)-2,3-Dihydroxy-3-methylbutanoate + NADP+ <=> 2-Oxo-3-hydroxyisovalerate + H+ + NADPH | cytosol | 1.1.1.86 | BTHUR0001_RS09060 or BTHUR0001_RS06675 | -
L-leucine:NAD+ oxidoreductase(deaminating) irreversible | H2O + L-leucine + NAD+ => 4-methyl-2-oxopentanoate + H+ + NADH + Ammonium | cytosol | - | BTHUR0001_RS20570 | -
ile-L[c]:nad[c]+ oxidoreductase(deaminating) irreversible | H2O + L-isoleucine + NAD+ => 3-methyl-2-oxopentanoate + H+ + NADH + Ammonium | cytosol | - | BTHUR0001_RS20570 | -
2-Methylacetyl-CoA thiolase | 2-methylacetoacetyl-CoA(4-) + CoA => Acetyl-CoA + Propanoyl-CoA | cytosol | 2.3.1.16 | BTHUR0001_RS26240 or (BTHUR0001_RS24850 or BTHUR0001_RS19605 or BTHUR0001_RS17120) | -
methylmalonate-semialdehyde dehydrogenase (malonic semialdehyde) | CoA + 3-oxopropanoate + NAD+ => Acetyl-CoA + CO2 + NADH | cytosol | 1.2.1.27 | BTHUR0001_RS11500 or BTHUR0001_RS10875 | -